One subsystem of AGORA2 Helicobacter pylori Hp H 28, a genome-scale metabolic model of Helicobacter pylori Hp H 28, version 2.01: 52 reactions and 30 genes.
Reactions are grouped by the subsystem they have in other AGORA2 strains.

- 2,3-cyclic UMP(1-) + H2O → 3-UMP(2-) + H+ in the cytoplasm. 2,3-Cyclic UMP 3-nucleotidohydrolase (EC 3.1.4.16), encoded by WP_000733654.1 or AYS28_RS01010.
- 2,3-Cyclic CMP + H2O → 3-cmp + H+ in the cytoplasm. 2,3-Cyclic CMP 3-nucleotidohydrolase (EC 3.1.4.16), encoded by WP_000733654.1 or AYS28_RS01010.
- 2,3-Cyclic AMP + H2O → 3-AMP(2-) + H+ in the cytoplasm. 2,3-Cyclic AMP 3-nucleotidohydrolase (EC 3.1.4.16), encoded by WP_000733654.1 or AYS28_RS01010.
- 2,3-Cyclic GMP + H2O → 3-GMP + H+ in the cytoplasm. 2,3-Cyclic GMP 3-nucleotidohydrolase (EC 3.1.4.16), encoded by WP_000733654.1 or AYS28_RS01010.
- AMP + ATP ⇌ 2 ADP in the cytoplasm. Adenylate Kinase (EC 2.7.4.3), encoded by 992041.3.711_17.peg.
- AMP + triphosphate(5-) ⇌ ADP + Diphosphate in the cytoplasm. adenylate kinase (Inorganic triphosphate) (EC 2.7.4.3), encoded by WP_000811281.1 or AYS28_RS03540.
- AMP + GTP ⇌ ADP + GDP in the cytoplasm. Adentylate Kinase (GTP) (EC 2.7.4.10, 2.7.4.4), encoded by 992041.3.711_17.peg.
- Adenosine + ATP → ADP + AMP + H+ in the cytoplasm. Adenosine Kinase (EC 2.7.1.20, 2.7.1.74), encoded by AYS28_RS04575 or WP_000601291.1.
- H2O + adenosine 3,5-bismonophosphate(4-) → AMP + phosphate in the cytoplasm. 3, 5-Bisphosphate Nucleotidase (EC 3.1.3.7, 3.1.3.97), no gene assigned.
- ATP + CMP ⇌ ADP + CDP in the cytoplasm. Cytidylate Kinase (CMP) (EC 2.7.4.14, 2.7.4.25), no gene assigned.
- AMP + CTP ⇌ ADP + CDP in the cytoplasm. adenylate kinase (CTP), encoded by 992041.3.711_17.peg.
- ATP + CDP ⇌ ADP + CTP in the cytoplasm. Nucleoside-Diphosphate Kinase (ATP:CDP) (EC 2.7.4.6), encoded by AYS28_RS02195 or WP_000813727.1.
- CTP + H2O + H+ → Ammonium + UTP in the cytoplasm. dCTP deaminase (EC 3.5.4.13), encoded by AYS28_RS06365 or WP_000523102.1.
- ATP + Ammonium + UTP → ADP + CTP + 2 H+ + phosphate in the cytoplasm. CTP Synthase (NH3) (EC 6.3.4.2), encoded by AYS28_RS05415.
- ATP + UDP ⇌ ADP + UTP in the cytoplasm. Nucleoside-Diphosphate Kinase (ATP:UDP) (EC 2.7.4.6), encoded by 992041.3.443_16.peg.
- AMP + UTP ⇌ ADP + UDP in the cytoplasm. Uridine triphosphate:AMP phosphotransferase (EC 2.7.4.10), encoded by 992041.3.711_17.peg.
- CDP + Reduced thioredoxin → dCDP + H2O + Oxidized thioredoxin in the cytoplasm. Ribonucleoside-Diphosphate Reductase (CDP) (EC 1.17.4.1), encoded by AYS28_RS06405 or AYS28_RS03830.
- AMP + dCTP ⇌ ADP + dCDP in the cytoplasm. adenylate kinase (dCTP), encoded by 992041.3.711_17.peg.
- ATP + dCDP ⇌ ADP + dCTP in the cytoplasm. Nucleoside-Diphosphate Kinase (ATP:dCDP) (EC 2.7.4.6), encoded by AYS28_RS02195 or WP_000813727.1.
- dCTP + H2O + H+ → dUTP + Ammonium in the cytoplasm. dCTP deaminase (EC 3.5.4.13), encoded by WP_000523102.1 or AYS28_RS06365.
- AMP + dUTP ⇌ ADP + dUDP in the cytoplasm. adenylate kinase (dUTP), encoded by 992041.3.711_17.peg.
- ATP + dUDP ⇌ ADP + dUTP in the cytoplasm. Nucleoside-Diphosphate Kinase (ATP:dUDP) (EC 2.7.4.6), encoded by AYS28_RS02195 or WP_000813727.1.
- ATP + dUMP ⇌ ADP + dUDP in the cytoplasm. ATP:dUMP Phosphotransferase (EC 3.2.1.18), encoded by WP_000551229.1 or AYS28_RS05555 or WP_000289741.1.
- ATP + dGMP ⇌ ADP + dGDP in the cytoplasm. Deoxyguanylate Kinase (dGMP:ATP) (EC 2.7.4.12, 2.7.4.13, 2.7.4.8), encoded by AYS28_RS05555 or WP_000551229.1 or WP_000551229.1 or AYS28_RS05555.
- AMP + dGTP ⇌ ADP + dGDP in the cytoplasm. adenylate kinase (dGTP), encoded by 992041.3.711_17.peg.
- ATP + dGDP ⇌ ADP + dGTP in the cytoplasm. Nucleoside-Diphosphate Kinase (ATP:dGDP) (EC 2.7.4.6), encoded by AYS28_RS02195 or WP_000813727.1.
- Deoxyuridine + phosphate ⇌ 2-Deoxy-D-ribose 1-phosphate + uracil in the cytoplasm. Deoxyuridine Phosphorylase (EC 2.4.2.1, 2.4.2.2, 2.4.2.3, 2.4.2.4), encoded by AYS28_RS01745 or WP_001880128.1 or WP_000187656.1 or WP_000725386.1.
- ATP + GDP ⇌ ADP + GTP in the cytoplasm. Nucleoside-Diphosphate Kinase (ATP:GDP) (EC 2.7.4.6), encoded by AYS28_RS02195 or WP_000813727.1.
- ATP + dIDP ⇌ ADP + dITP(4-) in the cytoplasm. Nucleoside-Diphosphate Kinase (ATP:DIDP) (EC 2.7.4.6), encoded by WP_000813727.1.
- ATP + IDP(3-) ⇌ ADP + ITP(3-) in the cytoplasm. Nucleoside-Diphosphate Kinase (ATP:IDP) (EC 2.7.4.6), encoded by AYS28_RS02195 or WP_000813727.1.
- ATP + Nucleoside phosphate ⇌ ADP + Nucleoside diphosphate in the cytoplasm. ATP:nucleoside-phosphate phosphotransferase, encoded by AYS28_RS05555 or WP_000551229.1.
- H2O + Guanosine 3,5-bis(diphosphate) → GDP + Diphosphate in the cytoplasm. guanosine-3,5-bis(diphosphate) 3-diphosphatase (EC 3.1.7.2), encoded by AYS28_RS04295.
- Adenosine + phosphate ⇌ Adenine + alpha-D-Ribose 1-phosphate in the cytoplasm. Purine-Nucleoside Phosphorylase (Adenosine) (EC 2.4.2.1), encoded by AYS28_RS01745 or WP_000725386.1 or WP_001880128.1 or WP_000187656.1.
- phosphate + xanthosine ⇌ alpha-D-Ribose 1-phosphate + Xanthine in the cytoplasm. Purine-Nucleoside Phosphorylase (Xanthosine) (EC 2.4.2.-, 2.4.2.1), encoded by AYS28_RS01745 or WP_000725386.1 or WP_000187656.1 or WP_001880128.1.
- ADP + Reduced thioredoxin → dADP + H2O + Oxidized thioredoxin in the cytoplasm. Ribonucleoside-Diphosphate Reductase (ADP) (EC 1.17.4.1), encoded by AYS28_RS06405 or AYS28_RS03830.
- AMP + dATP ⇌ ADP + dADP in the cytoplasm. adenylate kinase (dATP), encoded by 992041.3.711_17.peg.
- dATP + GMP ⇌ dADP + GDP in the cytoplasm. guanylate kinase (GMPdATP) (EC 2.7.4.8), encoded by AYS28_RS05555 or WP_000551229.1.
- ATP + dADP ⇌ ADP + dATP in the cytoplasm. Nucleoside-Diphosphate Kinase (ATP:dADP) (EC 2.7.4.6), encoded by AYS28_RS02195 or WP_000813727.1.
- ATP + dAMP(2-) ⇌ ADP + dADP in the cytoplasm. ATP:AMP Phosphotransferase Ec:2.7.4.11, encoded by AYS28_RS03540 or WP_000811281.1.
- GDP + Reduced thioredoxin → dGDP + H2O + Oxidized thioredoxin in the cytoplasm. Ribonucleoside-Diphosphate Reductase (GDP) (EC 1.17.4.1), encoded by AYS28_RS06405 or AYS28_RS03830.
- Reduced thioredoxin + UDP → dUDP + H2O + Oxidized thioredoxin in the cytoplasm. Ribonucleoside-Diphosphate Reductase (UDP) (EC 1.17.4.1), encoded by AYS28_RS06405 or AYS28_RS03830.
- ATP + H+ + sulfate → 5-adenylyl sulfate(2-) + Diphosphate in the cytoplasm. Sulfate Adenylyltransferase (EC 2.7.7.4), encoded by 992041.3.616_11.peg or 992041.3.913_11.peg.
- dUMP + 5,10-Methylenetetrahydrofolate → 7,8-Dihydrofolate + dTMP in the cytoplasm. Thymidylate Synthase (EC 2.1.1.45), no gene assigned.
- ATP + dTMP → ADP + dTDP in the cytoplasm. DTMP Kinase (EC 2.7.4.12, 2.7.4.13, 2.7.4.9), encoded by AYS28_RS07520 or WP_000289741.1.
- AMP + dTTP ⇌ ADP + dTDP in the cytoplasm. adenylate kinase (dTTP), encoded by 992041.3.711_17.peg.
- ATP + dTDP ⇌ ADP + dTTP in the cytoplasm. Nucleoside-Diphosphate Kinase (ATP:dTDP) (EC 2.7.4.6), encoded by AYS28_RS02195 or WP_000813727.1.
- ATP + UMP ⇌ ADP + UDP in the cytoplasm. UMP Kinase (EC 2.7.4.14, 2.7.4.22, 2.7.4.4), encoded by AYS28_RS03540 or WP_000811281.1 or WP_000551229.1 or AYS28_RS05555.
- L-aspartate + GTP + IMP → N6-(1,2-Dicarboxyethyl)-AMP + GDP + 2 H+ + phosphate in the cytoplasm. Adenylosuccinate Synthase (EC 6.3.4.4), encoded by 992041.3.502.peg.
- ATP + GMP ⇌ ADP + GDP in the cytoplasm. Guanylate Kinase (GMP:ATP) (EC 2.7.4.8), encoded by AYS28_RS05555 or WP_000551229.1 or AYS28_RS05555 or WP_000551229.1.
- GMP + 2 H+ + NADPH → IMP + NADP+ + Ammonium in the cytoplasm. GMP Reductase (EC 1.7.1.7), encoded by 992041.3.955.peg.
- H2O + IMP + NAD+ → H+ + NADH + Xanthosine 5-phosphate in the cytoplasm. IMP Dehydrogenase (EC 1.1.1.205), encoded by 992041.3.600_19.peg.
- ATP + L-glutamine + H2O + Xanthosine 5-phosphate → AMP + L-glutamate + GMP + 2 H+ + Diphosphate in the cytoplasm. GMP Synthase (EC 6.3.5.2), encoded by 992041.3.931_17.peg.

Genes: WP_000733654.1, AYS28_RS01010, 992041.3.711_17.peg, WP_000811281.1, AYS28_RS03540, AYS28_RS04575, WP_000601291.1, 992041.3.502.peg, AYS28_RS05415, WP_000523102.1, AYS28_RS06365, AYS28_RS05555, WP_000551229.1, AYS28_RS07520, WP_000289741.1, AYS28_RS01745, WP_001880128.1, WP_000187656.1, WP_000725386.1, 992041.3.955.peg, 992041.3.931_17.peg, 992041.3.600_19.peg, AYS28_RS02195, WP_000813727.1, 992041.3.443_16.peg, AYS28_RS04295, AYS28_RS06405, AYS28_RS03830, 992041.3.616_11.peg, 992041.3.913_11.peg

Subsystem: Nucleotide interconversion